Lactobacillus sp. HMSC077C11 (Tjmoutinho/Lactobacillus): Reactions with no subsystem (part 2 of 2)
Organism: Lactobacillus sp. HMSC077C11
300 reactions and 219 genes.

- H2O + Maltoheptaose ⇌ D-Glucose + Maltohexaose in the cytosol. Maltodextrin glucosidase (maltoheptaose), encoded by 1715170_._3_._peg_._335.
- H2O + alpha-Methyl-D-glucoside ⇌ D-Glucose + Methanol in the cytosol. beta-glucosidase (methyl-alpha-D-glucoside) (EC 3.2.1.21), encoded by 1715170_._3_._peg_._2850 or 1715170_._3_._peg_._497.
- H2O + beta-Methylglucoside ⇌ D-Glucose + Methanol in the cytosol. beta-glucosidase (EC 3.2.1.21), encoded by 1715170_._3_._peg_._2850 or 1715170_._3_._peg_._497.
- H2O + GA1 ⇌ Galactose + GA2 in the cytosol. Gal-beta1->3GalNAc-beta1->4Gal-beta1->4Glc-beta1->1'Cer galactohydrolase (EC 3.2.1.23), encoded by 1715170_._3_._peg_._2372.
- H2O + GM2 ⇌ Neu5Ac + GA2 in the cytosol. rxn06752 (EC 3.2.1.18), encoded by 1715170_._3_._peg_._2850 or 1715170_._3_._peg_._497.
- Neu5Ac + LacCer ⇌ H2O + GM3 in the cytosol. rxn06394 (EC 3.2.1.18), encoded by 1715170_._3_._peg_._2850 or 1715170_._3_._peg_._497.
- H2O + GT1b ⇌ Neu5Ac + GD1b in the cytosol. rxn03467 (EC 3.2.1.18), encoded by 1715170_._3_._peg_._2850 or 1715170_._3_._peg_._497.
- Neu5Ac + GM1 ⇌ H2O + GD1a in the cytosol. rxn06760 (EC 3.2.1.18), encoded by 1715170_._3_._peg_._2850 or 1715170_._3_._peg_._497.
- CMP-N-acetylneuraminate + GD1a ⇌ CMP + H+ + GT1b in the cytosol. rxn03185 (EC 2.4.99.8), encoded by 1715170_._3_._peg_._1237.
- CMP-N-acetylneuraminate + GM1 ⇌ CMP + H+ + GD1b in the cytosol. rxn06759 (EC 2.4.99.8), encoded by 1715170_._3_._peg_._1237.
- ATP + Nucleoside phosphate ⇌ ADP + NDP in the cytosol. ATP:nucleoside-phosphate phosphotransferase (EC 2.7.4.4), encoded by 1715170_._3_._peg_._1243.
- 24 ATP + 24 D-Alanine + Myristoyllipoteichoic acid (n=24), linked, unsubstituted → 24 PPi + 24 AMP + 50 H+ + Myristoyllipoteichoic acid (n=24), linked, D-alanine substituted in the cytosol. myristoyl-lipoteichoic acid synthesis (n=24), unlinked, D-alanine substituted, encoded by 1715170_._3_._peg_._2884.
- ATP + 1,2-Diacyl-sn-glycerol ditetradec-7-enoyl ⇌ ADP + 1,2-ditetradec-7-enoyl-sn-glycerol 3-phosphate in the cytosol. diacylglycerol kinase (n-C14:1) (EC 2.7.1.107), encoded by 1715170_._3_._peg_._1367.
- CTP + 1,2-ditetradec-7-enoyl-sn-glycerol 3-phosphate ⇌ PPi + H+ + CDP-1,2-ditetradec-7-enoylglycerol in the cytosol. CDP-diacylglycerol synthetase (n-C14:1) (EC 2.7.7.41), encoded by 1715170_._3_._peg_._1305.
- H2S2O3 + O-Acetyl-L-serine + trdrd → Acetate + H+ + Sulfite + L-Cysteine + trdox in the cytosol. O3-acetyl-L-serine:thiosulfate 2-amino-2-carboxyethyltransferase (reducing, L-cysteine-forming) (EC 2.5.1.47, 2.5.1.49), encoded by 1715170_._3_._peg_._479.
- Citrate ⇌ Acetate + Oxaloacetate in the cytosol. citrate oxaloacetate-lyase (forming acetate from the pro-S carboxymethyl group of citrate) (EC 4.1.3.6), encoded by 1715170_._3_._peg_._605 or 1715170_._3_._peg_._606 or 1715170_._3_._peg_._604.
- NADH + H+ + Menaquinone 8 → NAD + Menaquinol 8 in the cytosol. NADH dehydrogenase (menaquinone-8 & 0 protons) (EC 1.6.5.3), encoded by 1715170_._3_._peg_._189.
- NADH + H+ + 2-Demethylmenaquinone 8 → NAD + 2-Demethylmenaquinol 8 in the cytosol. quinone reductase (EC 1.6.5.2, 1.6.5.3), encoded by 1715170_._3_._peg_._189.
- NAD + (R)-Mandelate ⇌ NADH + H+ + Benzoylformate in the cytosol. rxn02687 (EC 1.1.1.379, 1.2.1.-), encoded by 1715170_._3_._peg_._764.
- Malonyl-acyl-carrierprotein- + 4-methyl-pentanoyl-ACP → CO2 + ACP + 6-methyl-3-oxo-heptanoyl-ACP in the cytosol. 4-methyl-pentanoyl-ACP:malonyl-[acyl-carrier-protein] C-acyltransferase (decarboxylating) (EC 2.3.1.0), encoded by 1715170_._3_._peg_._1856 and 1715170_._3_._peg_._1861.
- ATP + Volemulose ⇌ ADP + Sedoheptulose 1-phosphate in the cytosol. ATP:sedoheptulose 1-phosphotransferase (EC 2.7.1.3), encoded by 1715170_._3_._peg_._2009.
- NADH + 2 H+ + Riboflavin ⇌ NAD + Reduced riboflavin in the cytosol. reduced-riboflavin:NAD+ oxidoreductase (EC 1.5.1.30, 1.5.1.41), encoded by 1715170_._3_._peg_._1234.
- H+ + ALCTT → CO2 + ACTN in the cytosol. 2-Acetolactate carboxy-lyase (EC 4.1.1.5), encoded by 1715170_._3_._peg_._1271.
- NAD + TTP ⇌ NADP + H+ + dTDP in the cytosol. NAD kinase (dTTP) (EC 2.7.1.23), encoded by 1715170_._3_._peg_._2260.
- H2O + gly-pro-L → Glycine + L-Proline in the cytosol. methionyl aminopeptidase, encoded by 1715170_._3_._peg_._125 or (1715170_._3_._peg_._1230 or 1715170_._3_._peg_._2387).
- ATP + CoA + fa4 → PPi + AMP + fa4coa in the cytosol. FACOAL150(anteiso) (EC 6.2.1.3), encoded by 1715170_._3_._peg_._2679.
- L-Lactate + Ubiquinone-8 → Pyruvate + Ubiquinol-8 in the cytosol. lactate oxidation (EC 1.1.2.3), encoded by 1715170_._3_._peg_._1564 or 1715170_._3_._peg_._234 or 1715170_._3_._peg_._370 or 1715170_._3_._peg_._440.
- TPP + ALCTT ⇌ Pyruvate + 2-Hydroxyethyl-ThPP in the cytosol. 2-Acetolactate pyruvate-lyase (carboxylating) (EC 2.2.1.6), encoded by 1715170_._3_._peg_._620.
- Malonyl-acyl-carrierprotein- + 6-methyl-heptanoyl-ACP → CO2 + ACP + 8-methyl-3-oxo-nonanoyl-ACP in the cytosol. 6-methyl-heptanoyl-ACP:malonyl-[acyl-carrier-protein] C-acyltransferase (decarboxylating) (EC 2.3.1.0), encoded by 1715170_._3_._peg_._1856 and 1715170_._3_._peg_._1861.
- Citramalyl-CoA ⇌ H2O + Itaconyl-CoA in the cytosol. Citramalyl-CoA hydro-lyase (EC 4.2.1.56), encoded by 1715170_._3_._peg_._306.
- ATP + 1,2-Diisopentadecanoyl-sn-glycerol ⇌ ADP + 1,2-diisopentadecanoyl-sn-glycerol 3-phosphate in the cytosol. isopentadecanoyl-Diacylglycerol kinase (EC 2.7.1.107), encoded by 1715170_._3_._peg_._1367.
- CTP + 1,2-diisopentadecanoyl-sn-glycerol 3-phosphate ⇌ PPi + H+ + CDP-1,2-diisopentadecanoylglycerol in the cytosol. isopentadecanoyl-phosphatidate cytidylyltransferase (EC 2.7.7.41), encoded by 1715170_._3_._peg_._1305.
- H2O + H+ + Biuret ⇌ CO2 + NH3 + Urea in the cytosol. Biuret amidohydrolase (EC 3.5.1.84), encoded by 1715170_._3_._peg_._1573.
- D-Ribose ⇌ D-Ribulose in the cytosol. D-ribose aldose-ketose-isomerase (EC 5.3.1.20), encoded by 1715170_._3_._peg_._784.
- ATP + 1,2-Diacyl-sn-glycerol dioctadec-11-enoyl ⇌ ADP + 1,2-dioctadec-11-enoyl-sn-glycerol 3-phosphate in the cytosol. diacylglycerol kinase (n-C18:1) (EC 2.7.1.107), encoded by 1715170_._3_._peg_._1367.
- CTP + 1,2-dioctadec-11-enoyl-sn-glycerol 3-phosphate ⇌ PPi + H+ + CDP-1,2-dioctadec-11-enoylglycerol in the cytosol. CDP-diacylglycerol synthetase (n-C18:1) (EC 2.7.7.41), encoded by 1715170_._3_._peg_._1305.
- ATP + 1,2-Diacyl-sn-glycerol dihexadecanoyl ⇌ ADP + 1,2-dihexadecanoyl-sn-glycerol 3-phosphate in the cytosol. diacylglycerol kinase (n-C16:0) (EC 2.7.1.107), encoded by 1715170_._3_._peg_._1367.
- CTP + 1,2-dihexadecanoyl-sn-glycerol 3-phosphate ⇌ PPi + H+ + CDP-1,2-dihexadecanoylglycerol in the cytosol. CDP-diacylglycerol synthetase (n-C16:0) (EC 2.7.7.41), encoded by 1715170_._3_._peg_._1305.
- 24 ATP + 24 D-Alanine + Isopentadecanoyllipoteichoic acid (n=24), linked, unsubstituted → 24 PPi + 24 AMP + 48 H+ + Isopentadecanoyllipoteichoic acid (n=24), linked, D-alanine substituted in the cytosol. isopentadecanoyl-lipoteichoic acid synthesis (n=24), unlinked, D-alanine substituted, encoded by 1715170_._3_._peg_._2884.
- ATP + NH3 + Undecaprenyl-diphospho-N-acetylmuramoyl-(N-acetylglucosamine)-L-alanyl-D-glutamyl-L-lysyl-D-alanyl-D-alanine → ADP + Phosphate + H+ + Undecaprenyl-diphospho-N-acetylmuramoyl-(N-acetylglucosamine)-L-alanyl-D-glutaminyl-L-lysyl-D-alanyl-D-alanine in the cytosol. Undecaprenyl-diphospho-N-acetylmuramoyl-(N-acetylglucosamine)- (EC 6.3.1.2), encoded by 1715170_._3_._peg_._1221.
- H+ + dATP + GMP ⇌ GDP + dADP in the cytosol. guanylate kinase (GMP:dATP), encoded by 1715170_._3_._peg_._1243.
- NAD + 5beta-Cholestane-3alpha,7alpha,26-triol ⇌ NADH + H+ + 3alpha,7alpha-Dihydroxy-5beta-cholestan-26-al in the cytosol. rxn03282 (EC 1.1.1.1), encoded by 1715170_._3_._peg_._2907 or 1715170_._3_._peg_._332.
- H2O + Brachiose → 2 D-Glucose in the cytosol. Isomaltose 6-alpha-D-glucanohydrolase (EC 3.2.1.10), encoded by 1715170_._3_._peg_._335.
- → RNA transcription in the cytosol. RNA transcription, encoded by 1715170_._3_._peg_._1266 and 1715170_._3_._peg_._1311 and 1715170_._3_._peg_._1378 and 1715170_._3_._peg_._2708 and 1715170_._3_._peg_._2743 and 1715170_._3_._peg_._2744 and 1715170_._3_._peg_._884 and 1715170_._3_._peg_._997 and 1715170_._3_._peg_._998.
- H2O + N-Methylhexanamide ⇌ Methanamine + Hexanoate in the cytosol. N-Methylhexanamide amidohydrolase (EC 3.5.1.39), encoded by 1715170_._3_._peg_._2238.
- ATP + Protein tyrosine ⇌ ADP + Protein tyrosine phosphate in the cytosol. ATP:[protein]-L-tyrosine O-phosphotransferase (receptor-type) (EC 2.7.10.1, 2.7.10.2, 2.7.12.1), encoded by 1715170_._3_._peg_._1460.
- alpha-D-Hexose 1-phosphate ⇌ alpha-D-Hexose 6-phosphate in the cytosol. alpha-D-Hexose 1-phosphate 1,6-phosphomutase (EC 5.4.2.2), encoded by 1715170_._3_._peg_._2172.
- 24 ATP + 24 D-Alanine + Isotetradecanoyllipoteichoic acid (n=24), linked, unsubstituted → 24 PPi + 24 AMP + 48 H+ + Isotetradecanoyllipoteichoic acid (n=24), linked, D-alanine substituted in the cytosol. isotetradecanoyl-lipoteichoic acid synthesis (n=24), unlinked, D-alanine substituted, encoded by 1715170_._3_._peg_._2884.
- H2O + Ala-Leu → L-Alanine + L-Leucine in the cytosol. aminopeptidase (EC 3.4.13.18), encoded by 1715170_._3_._peg_._125 or (1715170_._3_._peg_._1230 or 1715170_._3_._peg_._2387).
- NAD + Secondary alcohol ⇌ NADH + H+ + Ketone in the cytosol. Secondary_alcohol:NAD+ oxidoreductase (EC 1.1.1.1), encoded by 1715170_._3_._peg_._2907 or 1715170_._3_._peg_._332.
- 24 UDP-glucose + Myristoyllipoteichoic acid (n=24), linked, unsubstituted ⇌ 24 UDP + Myristoyllipoteichoic acid (n=24), linked, glucose substituted in the cytosol. myristoyl-lipoteichoic acid synthesis (n=24), linked, glucose substituted (EC 2.4.1.52), encoded by 1715170_._3_._peg_._2383 or 1715170_._3_._peg_._2384 or 1715170_._3_._peg_._413 or 1715170_._3_._peg_._414.
- ATP + CoA + fa12 → PPi + AMP + fa12coa in the cytosol. FACOAL170(anteiso) (EC 6.2.1.3), encoded by 1715170_._3_._peg_._2679.
- → Protein biosynthesis in the cytosol. Protein biosynthesis, encoded by (1715170_._3_._peg_._2253 or 1715170_._3_._peg_._2664) and (1715170_._3_._peg_._430 or 1715170_._3_._peg_._615) and 1715170_._3_._peg_._1132 and 1715170_._3_._peg_._1167 and 1715170_._3_._peg_._1175 and 1715170_._3_._peg_._1176 and 1715170_._3_._peg_._1201 and 1715170_._3_._peg_._1202 and 1715170_._3_._peg_._1227 and 1715170_._3_._peg_._1229 and 1715170_._3_._peg_._1247 and 1715170_._3_._peg_._1254 and 1715170_._3_._peg_._1278 and 1715170_._3_._peg_._1283 and 1715170_._3_._peg_._1287 and 1715170_._3_._peg_._1299 and 1715170_._3_._peg_._1357 and 1715170_._3_._peg_._1358 and 1715170_._3_._peg_._1363 and 1715170_._3_._peg_._1375 and 1715170_._3_._peg_._1376 and 1715170_._3_._peg_._1398 and 1715170_._3_._peg_._1522 and 1715170_._3_._peg_._1549 and 1715170_._3_._peg_._1550 and 1715170_._3_._peg_._1599 and 1715170_._3_._peg_._1631 and 1715170_._3_._peg_._1639 and 1715170_._3_._peg_._185 and 1715170_._3_._peg_._1957 and 1715170_._3_._peg_._2276 and 1715170_._3_._peg_._228 and 1715170_._3_._peg_._2303 and 1715170_._3_._peg_._2304 and 1715170_._3_._peg_._2305 and 1715170_._3_._peg_._252 and 1715170_._3_._peg_._2556 and 1715170_._3_._peg_._2561 and 1715170_._3_._peg_._2693 and 1715170_._3_._peg_._2694 and 1715170_._3_._peg_._2707 and 1715170_._3_._peg_._2709 and 1715170_._3_._peg_._2710 and 1715170_._3_._peg_._2711 and 1715170_._3_._peg_._2715 and 1715170_._3_._peg_._2716 and 1715170_._3_._peg_._2717 and 1715170_._3_._peg_._2718 and 1715170_._3_._peg_._2719 and 1715170_._3_._peg_._2720 and 1715170_._3_._peg_._2721 and 1715170_._3_._peg_._2722 and 1715170_._3_._peg_._2723 and 1715170_._3_._peg_._2724 and 1715170_._3_._peg_._2725 and 1715170_._3_._peg_._2726 and 1715170_._3_._peg_._2727 and 1715170_._3_._peg_._2728 and 1715170_._3_._peg_._2729 and 1715170_._3_._peg_._2730 and 1715170_._3_._peg_._2731 and 1715170_._3_._peg_._2732 and 1715170_._3_._peg_._2733 and 1715170_._3_._peg_._2734 and 1715170_._3_._peg_._2739 and 1715170_._3_._peg_._2740 and 1715170_._3_._peg_._2898 and 1715170_._3_._peg_._379 and 1715170_._3_._peg_._385 and 1715170_._3_._peg_._406 and 1715170_._3_._peg_._417 and 1715170_._3_._peg_._747 and 1715170_._3_._peg_._866 and 1715170_._3_._peg_._868 and 1715170_._3_._peg_._882.
- Malonyl-acyl-carrierprotein- + 12-methyl-tridecanoyl-ACP → CO2 + ACP + 14-methyl-3-oxo-pentadecanoyl-ACP in the cytosol. 12-methyl-tridecanoyl-ACP:malonyl-[acyl-carrier-protein] C-acyltransferase (decarboxylating) (EC 2.3.1.0), encoded by 1715170_._3_._peg_._1856 and 1715170_._3_._peg_._1861.
- ATP + 1,2-Diisohexadecanoyl-sn-glycerol ⇌ ADP + 1,2-diisohexadecanoyl-sn-glycerol 3-phosphate in the cytosol. isohexadecanoyl-Diacylglycerol kinase (EC 2.7.1.107), encoded by 1715170_._3_._peg_._1367.
- CTP + 1,2-diisohexadecanoyl-sn-glycerol 3-phosphate ⇌ PPi + H+ + CDP-1,2-diisohexadecanoylglycerol in the cytosol. isohexadecanoyl-phosphatidate cytidylyltransferase (EC 2.7.7.41), encoded by 1715170_._3_._peg_._1305.
- 24 ATP + 24 D-Alanine + Palmitoyllipoteichoic acid (n=24), linked, unsubstituted → 24 PPi + 24 AMP + 48 H+ + Palmitoyllipoteichoic acid (n=24), linked, D-alanine substituted in the cytosol. palmitoyl-lipoteichoic acid synthesis (n=24), unlinked, D-alanine substituted, encoded by 1715170_._3_._peg_._2884.
- 24 ATP + 24 D-Alanine + Isohexadecanoyllipoteichoic acid (n=24), linked, unsubstituted → 24 PPi + 24 AMP + 48 H+ + Isohexadecanoyllipoteichoic acid (n=24), linked, D-alanine substituted in the cytosol. isohexadecanoyl-lipoteichoic acid synthesis (n=24), unlinked, D-alanine substituted, encoded by 1715170_._3_._peg_._2884.
- H2O + H+ + Sepiapterin ⇌ NH3 + Xanthopterin-B2 in the cytosol. Sepiapterin aminohydrolase (EC 3.5.4.24), encoded by 1715170_._3_._peg_._807.
- ATP + CoA + hexadecenoate → PPi + AMP + Hexadecenoyl-CoA in the cytosol. fatty-acid--CoA ligase (hexadecenoate), peroxisomal, encoded by 1715170_._3_._peg_._2679.
- 5 H2O + Dextrin → 6 D-Glucose in the cytosol. Maltodextrin glucosidase (dextrin), encoded by 1715170_._3_._peg_._335.
- 24 UDP-glucose + Anteisopentadecanoyllipoteichoic acid (n=24), linked, unsubstituted ⇌ 24 UDP + Anteisopentadecanoyllipoteichoic acid (n=24), linked, glucose substituted in the cytosol. anteisopentadecanoyl-lipoteichoic acid synthesis (n=24), linked, glucose substituted (EC 2.4.1.52), encoded by 1715170_._3_._peg_._2383 or 1715170_._3_._peg_._2384 or 1715170_._3_._peg_._413 or 1715170_._3_._peg_._414.
- UDP-glucosamine ⇌ UDP-galactosamine in the cytosol. UDPglucosamine 4-epimerase (EC 5.1.3.16), encoded by 1715170_._3_._peg_._1970 or 1715170_._3_._peg_._2503.
- H2O + Arbutin-6P ⇌ D-glucose-6-phosphate + Quinol in the cytosol. Arbutin 6-phosphate glucohydrolase (EC 3.2.1.86), encoded by 1715170_._3_._peg_._1795 or 1715170_._3_._peg_._314 or 1715170_._3_._peg_._497 or 1715170_._3_._peg_._710.
- H2O + Salicin-6P → D-glucose-6-phosphate + Saligenin in the cytosol. 6-phospho-beta-glucosidase, encoded by 1715170_._3_._peg_._1795 or 1715170_._3_._peg_._314 or 1715170_._3_._peg_._497 or 1715170_._3_._peg_._710.
- ATP + Phycite ⇌ ADP + D-Erythritol 4-phosphate in the cytosol. ATP:erythritol 4-phosphotransferase (EC 2.7.1.27), encoded by 1715170_._3_._peg_._2496 or 1715170_._3_._peg_._294.
- hexadecanoyl-acp + Malonyl-acyl-carrierprotein- → CO2 + ACP + 3-Oxooctodecanoyl-ACP in the cytosol. 3-Oxooctodecanoyl-ACP:malonyl-[acyl-carrier-protein] C-acyltransferase (decarboxylating) (EC 2.3.1.0), encoded by 1715170_._3_._peg_._1856 and 1715170_._3_._peg_._1861.
- H2O + 5-Hydroxyisourate → CO2 + H+ + (R)-Allantoin in the cytosol. rxn04132, no gene assigned.
- L-Lactate + Menaquinone 8 → Pyruvate + Menaquinol 8 in the cytosol. L-Lactate dehydrogenase (menaquinone) (EC 1.1.2.3), encoded by 1715170_._3_._peg_._1564 or 1715170_._3_._peg_._234 or 1715170_._3_._peg_._370 or 1715170_._3_._peg_._440.
- ATP + Viomycin ⇌ ADP + H+ + O-Phosphoviomycin in the cytosol. ATP:viomycin O-phosphotransferase (EC 2.7.1.103), encoded by 1715170_._3_._peg_._1367.
- ATP + 1,2-Dianteisopentadecanoyl-sn-glycerol ⇌ ADP + 1,2-dianteisopentadecanoyl-sn-glycerol 3-phosphate in the cytosol. anteisopentadecanoyl-Diacylglycerol kinase (EC 2.7.1.107), encoded by 1715170_._3_._peg_._1367.
- CTP + 1,2-dianteisopentadecanoyl-sn-glycerol 3-phosphate ⇌ PPi + H+ + CDP-1,2-dianteisopentadecanoylglycerol in the cytosol. anteisopentadecanoyl-phosphatidate cytidylyltransferase (EC 2.7.7.41), encoded by 1715170_._3_._peg_._1305.
- 24 ATP + 24 D-Alanine + Anteisopentadecanoyllipoteichoic acid (n=24), linked, unsubstituted → 24 PPi + 24 AMP + 47 H+ + Anteisopentadecanoyllipoteichoic acid (n=24), linked, D-alanine substituted in the cytosol. anteisopentadecanoyl-lipoteichoic acid synthesis (n=24), unlinked, D-alanine substituted, encoded by 1715170_._3_._peg_._2884.
- H2O + Se-Adenosylselenohomocysteine ⇌ Adenosine + Selenohomocysteine in the cytosol. Se-Adenosylselenohomocysteine hydrolase (EC 3.3.1.1), encoded by 1715170_._3_._peg_._1057.
- ATP + Protein histidine ⇌ ADP + H+ + Protein N-pros-phosphohistidine in the cytosol. ATP:protein-L-histidine N(pi)-phosphotransferase (EC 2.7.13.1), encoded by 1715170_._3_._peg_._1803 or 1715170_._3_._peg_._691.
- ATP + CoA + fa1 → PPi + AMP + fa1coa in the cytosol. FACOAL140(ISO) (EC 6.2.1.3), encoded by 1715170_._3_._peg_._2679.
- 24 UDP-glucose + Isotetradecanoyllipoteichoic acid (n=24), linked, unsubstituted ⇌ 24 UDP + Isotetradecanoyllipoteichoic acid (n=24), linked, glucose substituted in the cytosol. isotetradecanoyl-lipoteichoic acid synthesis (n=24), linked, glucose substituted (EC 2.4.1.52), encoded by 1715170_._3_._peg_._2383 or 1715170_._3_._peg_._2384 or 1715170_._3_._peg_._413 or 1715170_._3_._peg_._414.
- CMP-N-acetylneuraminate + GM2 ⇌ CMP + H+ + GD2 in the cytosol. rxn06750 (EC 2.4.99.8), encoded by 1715170_._3_._peg_._1237.
- Isopentenyldiphosphate + pendp → PPi + H+ + all-trans-Hexaprenyl diphosphate in the cytosol. PPTT (EC 2.5.1.-, 2.5.1.33), encoded by (1715170_._3_._peg_._1804 or 1715170_._3_._peg_._2544) or 1715170_._3_._peg_._2543.
- Isopentenyldiphosphate + all-trans-Hexaprenyl diphosphate → PPi + H+ + all-trans-Heptaprenyl diphosphate in the cytosol. trans-hexaprenyltranstransferase (EC 2.5.1.-, 2.5.1.30), encoded by (1715170_._3_._peg_._1804 or 1715170_._3_._peg_._2544) and 1715170_._3_._peg_._2543.
- Isopentenyldiphosphate + all-trans-Heptaprenyl diphosphate → PPi + H+ + Farnesylfarnesylgeraniol in the cytosol. rxn12008 (EC 2.5.1.-), no gene assigned.
- Protein serine ⇌ [Protein]-D-serine in the cytosol. [Protein]-L-serine epimerase (EC 5.1.1.16), encoded by 1715170_._3_._peg_._2882.
- ATP + CoA + fa11 → PPi + AMP + fa11coa in the cytosol. FACOAL170(ISO) (EC 6.2.1.3), encoded by 1715170_._3_._peg_._2679.
- CMP-N-acetylneuraminate + alpha-N-Acetylneuraminyl-2,3-beta-D-galactosyl-R ⇌ CMP + H+ + alpha-N-Acetylneuraminyl-2,8-alpha-N-acetylneuraminyl-2,3-beta-D- galactosyl-R in the cytosol. CMP-N-acetylneuraminate:alpha-N-acetylneuraminyl-2,3-beta-D-galactoside alpha-2,8-N-acetylneuraminyltransferase (EC 2.4.99.8), encoded by 1715170_._3_._peg_._1237.
- H2O + S-Methyl-3-phospho-1-thio-D-glycerate ⇌ Phosphate + H+ + S-Methyl-1-thio-D-glycerate in the cytosol. S-Methyl-3-phospho-1-thio-D-glycerate phosphohydrolase (EC 3.1.3.14), encoded by 1715170_._3_._peg_._2925.
- 24 UDP-glucose + Isohexadecanoyllipoteichoic acid (n=24), linked, unsubstituted ⇌ 24 UDP + Isohexadecanoyllipoteichoic acid (n=24), linked, glucose substituted in the cytosol. isohexadecanoyl-lipoteichoic acid synthesis (n=24), linked, glucose substituted (EC 2.4.1.52), encoded by 1715170_._3_._peg_._2383 or 1715170_._3_._peg_._2384 or 1715170_._3_._peg_._413 or 1715170_._3_._peg_._414.
- 3-Lysolecithin ⇌ 2-Lysolecithin in the cytosol. Lysolecithin 2,3-acylmutase (EC 5.4.1.1), encoded by 1715170_._3_._peg_._2138 or 1715170_._3_._peg_._2204.
- ATP + CoA + fa3 → PPi + AMP + fa3coa in the cytosol. FACOAL150(ISO) (EC 6.2.1.3), encoded by 1715170_._3_._peg_._2679.
- NAD + Dihydrolipoamide ⇌ NADH + H+ + Lipoamide in the cytosol. Dihydrolipoamide:NAD+ oxidoreductase (EC 1.8.1.4), encoded by 1715170_._3_._peg_._1565.
- 2-Oxoglutarate + H+ + Lipoamide ⇌ CO2 + S-Succinyldihydrolipoamide in the cytosol. 2-oxoglutarate:[dihydrolipoyllysine-residue succinyltransferase]-lipoyllysine 2-oxidoreductase (decarboxylating, acceptor-succinylating) (EC 1.2.4.2), encoded by 1715170_._3_._peg_._514.
- ATP + 1,2-Diacyl-sn-glycerol didodecanoyl ⇌ ADP + 1,2-didodecanoyl-sn-glycerol 3-phosphate in the cytosol. diacylglycerol kinase (n-C12:0) (EC 2.7.1.107), encoded by 1715170_._3_._peg_._1367.
- CTP + 1,2-didodecanoyl-sn-glycerol 3-phosphate ⇌ PPi + H+ + CDP-1,2-didodecanoylglycerol in the cytosol. CDP-diacylglycerol synthetase (n-C12:0) (EC 2.7.7.41), encoded by 1715170_._3_._peg_._1305.
- H2O + cellobiose 6-phoshate → D-Glucose + D-glucose-6-phosphate in the cytosol. 6-phospho-beta-D-glucosyl-(1->4)-D-glucose 6-phosphoglucohydrolase (EC 3.2.1.86), encoded by (1715170_._3_._peg_._1795 or 1715170_._3_._peg_._314 or 1715170_._3_._peg_._497 or 1715170_._3_._peg_._710) or (1715170_._3_._peg_._1795 or 1715170_._3_._peg_._314 or 1715170_._3_._peg_._497 or 1715170_._3_._peg_._710).
- ATP + NH3 + Undecaprenyl-diphospho-N-acetylmuramoyl--N-acetylglucosamine-L-ala-D-glu-meso-2-6-diaminopimeloyl-D-ala-D-ala → ADP + Phosphate + H+ + Undecaprenyl-diphospho-N-acetylmuramoyl-(N-acetylglucosamine)-L-alanyl-D-glutaminyl-meso-2,6-diaminopimeloyl-D-alanyl-D-alanine in the cytosol. Undecaprenyl-diphospho-N-acetylmuramoyl-(N-acetylglucosamine)- (EC 6.3.1.2), encoded by 1715170_._3_._peg_._1221.
- H2O + DKDI → H+ + DKH in the cytosol. rxn03931 (EC 3.7.1.-), encoded by 1715170_._3_._peg_._143.
- ATP + DKH ⇌ ADP + H+ + DKHP in the cytosol. ATP:5-dehydro-2-deoxy-D-gluconate 6-phosphotransferase, encoded by 1715170_._3_._peg_._141 and 1715170_._3_._peg_._142.
- AMP + Triphosphate ⇌ ADP + PPi in the cytosol. adenylate kinase (Inorganic triphosphate), encoded by 1715170_._3_._peg_._2713.
- H2O + 5-Hydroxyisourate → CO2 + H+ + Allantoin in the cytosol. rxn04133, no gene assigned.
- DOC ⇌ 20-Hydroxy-3-oxopregn-4-en-21-al in the cytosol. 11-Deoxycorticosterone ketol-isomerase (EC 5.3.1.21), encoded by 1715170_._3_._peg_._325.
- H2O + Acetamide → NH3 + Acetate in the cytosol. Acetamide amidohydrolase (EC 3.5.1.4), encoded by 1715170_._3_._peg_._902.
- Malonyl-acyl-carrierprotein- + 8-methyl-nonanoyl-ACP → CO2 + ACP + 10-methyl-3-oxo-undecanoyl-ACP in the cytosol. 8-methyl-nonanoyl-ACP:malonyl-[acyl-carrier-protein] C-acyltransferase (decarboxylating) (EC 2.3.1.0), encoded by 1715170_._3_._peg_._1856 and 1715170_._3_._peg_._1861.
- H2O2 + trdrd → 2 H2O + trdox in the cytosol. hydrogen peroxide reductase (thioredoxin) (EC 1.11.1.-), encoded by Thioredoxin or Thioredoxin.
- H2O + Cystathionine → NH3 + Pyruvate + Homocysteine in the cytosol. Cystathionine L-homocysteine-lyase (deaminating) (EC 4.4.1.8), encoded by 1715170_._3_._peg_._2269.
- ATP + 1,2-Diisotetradecanoyl-sn-glycerol ⇌ ADP + 1,2-diisotetradecanoyl-sn-glycerol 3-phosphate in the cytosol. isotetradecanoyl-Diacylglycerol kinase (EC 2.7.1.107), encoded by 1715170_._3_._peg_._1367.
- CTP + 1,2-diisotetradecanoyl-sn-glycerol 3-phosphate ⇌ PPi + H+ + CDP-1,2-diisotetradecanoylglycerol in the cytosol. isotetradecanoyl-phosphatidate cytidylyltransferase (EC 2.7.7.41), encoded by 1715170_._3_._peg_._1305.
- S-Alkyl-L-cysteine S-oxide ⇌ Dehydroalanine + Alkyl sulfenate in the cytosol. S-Alkyl-L-cysteine S-oxide alkyl-sulfenate-lyase (EC 4.4.1.4), encoded by 1715170_._3_._peg_._2269.
- ATP + CoA + octadecenoate → PPi + AMP + Octadecenoyl-CoA in the cytosol. fatty-acid--CoA ligase (octadecenoate), encoded by 1715170_._3_._peg_._2679.
- ATP + 1,2-Diacyl-sn-glycerol ditetradecanoyl ⇌ ADP + 1,2-ditetradecanoyl-sn-glycerol 3-phosphate in the cytosol. diacylglycerol kinase (n-C14:0) (EC 2.7.1.107), encoded by 1715170_._3_._peg_._1367.
- CTP + 1,2-ditetradecanoyl-sn-glycerol 3-phosphate ⇌ PPi + H+ + CDP-1,2-ditetradecanoylglycerol in the cytosol. CDP-diacylglycerol synthetase (n-C14:0) (EC 2.7.7.41), encoded by 1715170_._3_._peg_._1305.
- 2-Dehydropantoate ⇌ Formaldehyde + 3-Methyl-2-oxobutanoate in the cytosol. 2-dehydropantoate formaldehyde-lyase (3-methyl-2-oxobutanoate-forming) (EC 2.1.2.11, 4.1.2.12), encoded by 1715170_._3_._peg_._2071.
- NAD + Formaldehyde + Mycothiol ⇌ NADH + H+ + S-Formylmycothiol in the cytosol. formaldehyde:NAD+ oxidoreductase (mycothiol-formylating) (EC 1.2.1.-, 1.2.1.66), encoded by 1715170_._3_._peg_._764.
- Malonyl-acyl-carrierprotein- + 10-methyl-undecanoyl-ACP → CO2 + ACP + 12-methyl-3-oxo-tridecanoyl-ACP in the cytosol. 10-methyl-undecanoyl-ACP:malonyl-[acyl-carrier-protein] C-acyltransferase (decarboxylating) (EC 2.3.1.0), encoded by 1715170_._3_._peg_._1856 and 1715170_._3_._peg_._1861.
- ATP + 1,2-Diacyl-sn-glycerol dihexadec-9-enoyl ⇌ ADP + 1,2-dihexadec-9-enoyl-sn-glycerol 3-phosphate in the cytosol. diacylglycerol kinase (n-C16:1) (EC 2.7.1.107), encoded by 1715170_._3_._peg_._1367.
- CTP + 1,2-dihexadec-9-enoyl-sn-glycerol 3-phosphate ⇌ PPi + H+ + CDP-1,2-dihexadec-9-enoylglycerol in the cytosol. CDP-diacylglycerol synthetase (n-C16:1) (EC 2.7.7.41), encoded by 1715170_._3_._peg_._1305.
- UDP-glucose + 1,2-Dianteisoheptadecanoyl-sn-glycerol → UDP + Monoglucosyl-1,2 dianteisoheptadecanoylglycerol in the cytosol. anteisoheptadecanoyl-UDP-glucosyltransferase (monoglucosyl), no gene assigned.
- UDP-glucose + Monoglucosyl-1,2 dianteisoheptadecanoylglycerol → UDP + Diglucosyl-1,2 dianteisoheptadecanoylglycerol in the cytosol. anteisoheptadecanoyl-UDP-glucosyltransferase (diglucosyl), no gene assigned.
- 24 CDPglycerol + Diglucosyl-1,2 dianteisoheptadecanoylglycerol → 24 CMP + 24 H+ + Anteisoheptadecanoyllipoteichoic acid (n=24), linked, unsubstituted in the cytosol. anteisoheptadecanoyl-lipoteichoic acid synthesis (n=24), linked, unsubstituted (EC 2.7.8.12), no gene assigned.
- 24 UDP-glucose + Anteisoheptadecanoyllipoteichoic acid (n=24), linked, unsubstituted ⇌ 24 UDP + Anteisoheptadecanoyllipoteichoic acid (n=24), linked, glucose substituted in the cytosol. anteisoheptadecanoyl-lipoteichoic acid synthesis (n=24), linked, glucose substituted (EC 2.4.1.52), encoded by 1715170_._3_._peg_._2383 or 1715170_._3_._peg_._2384 or 1715170_._3_._peg_._413 or 1715170_._3_._peg_._414.
- 24 ATP + 24 D-Alanine + Anteisoheptadecanoyllipoteichoic acid (n=24), linked, unsubstituted → 24 PPi + 24 AMP + 48 H+ + Anteisoheptadecanoyllipoteichoic acid (n=24), linked, D-alanine substituted in the cytosol. anteisoheptadecanoyl-lipoteichoic acid synthesis (n=24), unlinked, D-alanine substituted, encoded by 1715170_._3_._peg_._2884.
- 24 UDP-N-acetylglucosamine + Anteisoheptadecanoyllipoteichoic acid (n=24), linked, unsubstituted → 24 UDP + Anteisoheptadecanoyllipoteichoic acid (n=24), linked, N-acetyl-D-glucosamine in the cytosol. anteisoheptadecanoyl-lipoteichoic acid synthesis (n=24), linked, N-acetylglucosamine substituted (EC 2.7.8.-), no gene assigned.
- O2 + 2 2-Octaprenylphenol → 2 2-Octaprenyl-6-hydroxyphenol in the cytosol. 2-octaprenylphenol hydroxylase, no gene assigned.
- UDP-glucose + 1,2-Diacyl-sn-glycerol dioctadecanoyl → UDP + Monoglucosyl-1,2 distearoylglycerol in the cytosol. stearoyl-UDP-glucosyltransferase (monoglucosyl), no gene assigned.
- UDP-glucose + Monoglucosyl-1,2 distearoylglycerol → UDP + Diglucosyl-1,2 distearoylglycerol in the cytosol. stearoyl-UDP-glucosyltransferase (diglucosyl), no gene assigned.
- 24 CDPglycerol + Diglucosyl-1,2 distearoylglycerol → 24 CMP + 24 H+ + Stearoyllipoteichoic acid (n=24), linked, unsubstituted in the cytosol. stearoyl-lipoteichoic acid synthesis (n=24), linked, unsubstituted (EC 2.7.8.12), no gene assigned.
- 24 UDP-glucose + Stearoyllipoteichoic acid (n=24), linked, unsubstituted ⇌ 24 UDP + Stearoyllipoteichoic acid (n=24), linked, glucose substituted in the cytosol. stearoyl-lipoteichoic acid synthesis (n=24), linked, glucose substituted (EC 2.4.1.52), encoded by 1715170_._3_._peg_._2383 or 1715170_._3_._peg_._2384 or 1715170_._3_._peg_._413 or 1715170_._3_._peg_._414.
- 24 ATP + 24 D-Alanine + Stearoyllipoteichoic acid (n=24), linked, unsubstituted → 24 PPi + 24 AMP + 48 H+ + Stearoyllipoteichoic acid (n=24), linked, D-alanine substituted in the cytosol. stearoyl-lipoteichoic acid synthesis (n=24), unlinked, D-alanine substituted, encoded by 1715170_._3_._peg_._2884.
- 24 UDP-N-acetylglucosamine + Stearoyllipoteichoic acid (n=24), linked, unsubstituted → 24 UDP + Stearoyllipoteichoic acid (n=24), linked, N-acetyl-D-glucosamine in the cytosol. stearoyl-lipoteichoic acid synthesis (n=24), linked, N-acetylglucosamine substituted (EC 2.7.8.-), no gene assigned.
- H+ + Glycerophosphoethanolamine + ocdca → H2O + 2-Acyl-sn-glycero-3-phosphoethanolamine (n-C18:0) in the cytosol. Lysophospholipase L2 (2-acylglycerophosphoethanolamine, n-C18:0) (EC 3.1.1.5), no gene assigned.
- H+ + ocdca + 2-Acyl-sn-glycero-3-phosphoethanolamine (n-C18:0) → H2O + phosphatidylethanolamine dioctadecanoyl in the cytosol. Phospholipase A1 (phosphatidylethanolamine, n-C18:0) (periplasm) (EC 3.1.1.32), no gene assigned.
- H+ + ocdca + Glycerophosphoglycerol → H2O + 1-Acyl-sn-glycero-3-phosphoglycerol octadecanoyl in the cytosol. Lysophospholipase L1 (2-acylglycerophosphoglycerol, n-C18:0) (periplasm) (EC 3.1.1.5), no gene assigned.
- H+ + ocdca + 1-Acyl-sn-glycero-3-phosphoglycerol octadecanoyl → H2O + Phosphatidylglycerol dioctadecanoyl in the cytosol. Phospholipase A2 (phosphatidylglycerol, n-C18:0) (periplasm) (EC 3.1.1.4), no gene assigned.
- 2 Phosphatidylglycerol dioctadecanoyl → Glycerol + Stearoylcardiolipin (B. subtilis) in the cytosol. stearoyl-cardiolipin synthase, no gene assigned.
- H2O + Adenosine 3-5-bisphosphate → Phosphate + AMP in the cytosol. Adenosine 3',5'-bisphosphate 3'-phosphohydrolase (EC 3.1.3.7), no gene assigned.
- O2 + 2-Octaprenyl-6-methoxyphenol → H2O + 2-Octaprenyl-6-methoxy-1,4-benzoquinone in the cytosol. 2-octaprenyl-6-methoxyphenol hydroxylase, no gene assigned.
- H2O + 30 UDP-glucose + 30 UDP-N-acetyl-D-galactosamine → 30 UDP + 30 H+ + 30 UMP + tcam in the cytosol. TECA4S, no gene assigned.
- 45 CDPglycerol + N-Acetyl-beta-D-mannosaminyl-1,4-N-acetyl-D- glucosaminyldiphosphoundecaprenol → 45 CMP + 45 H+ + Prenol-45n teichoic acid in the cytosol. CDP-glycerol:poly(glycerophosphate) glycerophosphotransferase (EC 2.7.8.12), no gene assigned.
- 45 UDP-glucose + Prenol-45n teichoic acid ⇌ 45 UDP + Prenol-45n teichoic acid-glucose substituted in the cytosol. Poly(glycerol-phosphate) alpha-glucosyltransferase (EC 2.4.1.52), encoded by 1715170_._3_._peg_._2383 or 1715170_._3_._peg_._2384 or 1715170_._3_._peg_._413 or 1715170_._3_._peg_._414.
- 45 ATP + 45 D-Alanine + Prenol-45n teichoic acid → 45 PPi + 45 AMP + 90 H+ + Prenol-45n teichoic acid-alanine substituted in the cytosol. D-alanine-poly(phosphoribitol) ligase (EC 6.1.1.13), encoded by 1715170_._3_._peg_._2884 and 1715170_._3_._peg_._2886 and 1715170_._3_._peg_._2887.
- UDP-glucose + 1,2-Diisoheptadecanoyl-sn-glycerol → UDP + Monoglucosyl-1,2 diisoheptadecanoylglycerol in the cytosol. isoheptadecanoyl-UDP-glucosyltransferase (monoglucosyl), no gene assigned.
- UDP-glucose + Monoglucosyl-1,2 diisoheptadecanoylglycerol → UDP + Diglucosyl-1,2 diisoheptadecanoylglycerol in the cytosol. isoheptadecanoyl-UDP-glucosyltransferase (diglucosyl), no gene assigned.
- 24 CDPglycerol + Diglucosyl-1,2 diisoheptadecanoylglycerol → 24 CMP + 24 H+ + Isoheptadecanoyllipoteichoic acid (n=24), linked, unsubstituted in the cytosol. isoheptadecanoyl-lipoteichoic acid synthesis (n=24), linked, unsubstituted (EC 2.7.8.12), no gene assigned.
- 24 UDP-glucose + Isoheptadecanoyllipoteichoic acid (n=24), linked, unsubstituted ⇌ 24 UDP + Isoheptadecanoyllipoteichoic acid (n=24), linked, glucose substituted in the cytosol. isoheptadecanoyl-lipoteichoic acid synthesis (n=24), linked, glucose substituted (EC 2.4.1.52), encoded by 1715170_._3_._peg_._2383 or 1715170_._3_._peg_._2384 or 1715170_._3_._peg_._413 or 1715170_._3_._peg_._414.
- 24 ATP + 24 D-Alanine + Isoheptadecanoyllipoteichoic acid (n=24), linked, unsubstituted → 24 PPi + 24 AMP + 48 H+ + Isoheptadecanoyllipoteichoic acid (n=24), linked, D-alanine substituted in the cytosol. isoheptadecanoyl-lipoteichoic acid synthesis (n=24), unlinked, D-alanine substituted, encoded by 1715170_._3_._peg_._2884.
- 24 UDP-N-acetylglucosamine + Isoheptadecanoyllipoteichoic acid (n=24), linked, unsubstituted → 24 UDP + Isoheptadecanoyllipoteichoic acid (n=24), linked, N-acetyl-D-glucosamine in the cytosol. isoheptadecanoyl-lipoteichoic acid synthesis (n=24), linked, N-acetylglucosamine substituted (EC 2.7.8.-), no gene assigned.
- S-Adenosyl-L-methionine + Tetrahydropteroyltri-L-glutamate → S-Adenosyl-homocysteine + H+ + 5-Methyltetrahydropteroyltri-L-glutamate in the cytosol. Methyltransferase (EC 2.1.1.-), encoded by 1715170_._3_._peg_._451.
- S-Adenosyl-homocysteine + H+ + Menaquinone 7 → S-Adenosyl-L-methionine + 2dmmq7 in the cytosol. S-adenosylmethione:2-demthylmenaquinone methyltransferase (menaquinone 7), no gene assigned.
- NADH + CO2 + PPi + H+ + 2dmmq7 → NAD + 1-4-Dihydroxy-2-naphthoate + all-trans-Heptaprenyl diphosphate in the cytosol. 1,4-dihydroxy-2-naphthoate octaprenyltransferase, no gene assigned.
- ATP + H2CO3 + Holo-[carboxylase] ⇌ ADP + Phosphate + H+ + Carboxybiotin-carboxyl-carrier protein in the cytosol. biotin-carboxyl-carrier-protein:carbon-dioxide ligase (ADP-forming) (EC 6.3.4.14), encoded by 1715170_._3_._peg_._1862 and 1715170_._3_._peg_._1864.
- Acetyl-CoA + Carboxybiotin-carboxyl-carrier protein → Malonyl-CoA + Holo-[carboxylase] in the cytosol. Acetyl-CoA:carbon-dioxide ligase (ADP-forming) (EC 6.4.1.2), encoded by 1715170_._3_._peg_._1865 and 1715170_._3_._peg_._1866.
- ADPglucose + glycogen(n-1) ⇌ ADP + Glycogen in the cytosol. glycogen synthase (ADPGlc) (EC 2.4.1.21), encoded by 1715170_._3_._peg_._1951.
- Phosphate + Glycogen ⇌ Glucose-1-phosphate + glycogen(n-1) in the cytosol. 1,4-alpha-glucan-branching enzyme, encoded by 1715170_._3_._peg_._1952.